Listeria_monocytogenes_serotype_7_SLCC_2482 (opencobra/cobratoolbox), a genome-scale metabolic model of Listeria monocytogenes serotype 7: subsystems with one or two reactions

Benzoate degradation
- 2-Hydroxymuconate <-> 4-Oxalocrotonate in the cytosol. 4-oxalocrotonate tautomerase, encoded by 863767.5.peg.2576.

beta-Alanine metabolism
- H+ + L-aspartate(1-) -> CO2 + beta-alanine in the cytosol. aspartate 1-decarboxylase (EC 4.1.1.11, 4.1.1.15), encoded by 863767.5.peg.1965.

Biotin metabolism
- Diphosphate + Biotinyl-5'-AMP -> H+ + ATP + Biotin in the cytosol. biotin-[acetyl-CoA-carboxylase] ligase, irreversible, encoded by 863767.5.peg.1969.
- ATP + Holocarboxylase (biotin covalent bound to Lys residue of apoC) + Bicarbonate -> H+ + phosphate + Carboxybiotin-carboxyl-carrier protein + ADP in the cytosol. biotin-carboxyl-carrier-protein:carbon-dioxide ligase (ADP-forming), encoded by 863767.5.peg.1413 and 863767.5.peg.1414 and 863767.5.peg.1969 and 863767.5.peg.1969.

Aminobenzoate degradation
- H2O + Benzamide -> Ammonium + benzoate in the cytosol. Acylamide aminohydrolase, encoded by 863767.5.peg.289.

Oxidative phosphorylation
- 4 H+ [cytosol] + 0.5 O2 [cytosol] + Menaquinol 8 [cytosol] -> H2O [cytosol] + 4 H+ [extracellular space] + Menaquinone 8 [cytosol]. Cytochrome oxidase, proton pump (Menaquinol), no gene assigned.
- H2O + Diphosphate -> H+ + 2 phosphate in the cytosol. inorganic diphosphatase (EC 3.6.1.1), encoded by 863767.5.peg.1506.

N-glycan synthesis
- Isopentenyl diphosphate + Farnesyl diphosphate -> Diphosphate + trans,trans,cis-Geranylgeranyl diphosphate in the cytosol. farnesyltranstransferase (trans,trans,cis-geranylgeranyl diphosphate-generating) (EC 2.5.1.-), encoded by 863767.5.peg.1371.

Lipopolysaccharide biosynthesis
- phosphate + Sucrose <-> D-Fructose + D-Glucose 1-phosphate in the cytosol. Glucosyltransferase IV, reversible, encoded by 863767.5.peg.260.
- H+ + NADPH + dTDP-4-dehydro-6-deoxy-L-mannose(2-) <-> NADP+ + dTDP-L-rhamnose in the cytosol. dTDP-4-dehydrorhamnose reductase, reversible, encoded by 863767.5.peg.1136.

tRNA Charging
- H+ + NADPH + L-Glutamyl-tRNA(Glu) -> NADP+ + L-Glutamate 1-semialdehyde + tRNA (Glu) in the cytosol. glutamyl-tRNA reductase (EC 1.2.1.70), encoded by 863767.5.peg.1619.
- ATP + L-glutamate(1-) + tRNA (Glu) -> AMP + Diphosphate + L-Glutamyl-tRNA(Glu) in the cytosol. Glutamyl-tRNA synthetase (EC 6.1.1, 6.1.1.17, 6.1.1.24), encoded by 863767.5.peg.239.

Tetrahydrobiopterin metabolism
- H2O + GTP -> H+ + 7,8-dihydroneopterin 3'-triphosphate(4-) + Formate in the cytosol. GTP cyclohydrolase I (EC 3.5.4.16), encoded by 863767.5.peg.1998.

Miscellaneous
- H2O + CO2 <-> H+ + Bicarbonate in the cytosol. carboxylic acid dissociation, no gene assigned.

Biosynthesis of siderophore group nonribosomal peptides
- H2O + Isochorismate -> pyruvate + 2,3-Dihydro-2,3-dihydroxybenzoate in the cytosol. isochorismatase (EC 3.3.2.1), encoded by 863767.5.peg.636.

Lipoate metabolism
- ATP + Lipoate <-> Diphosphate + lipoyl-AMP(1-) in the cytosol. RE1944 (EC 2.7.7.63, 6.3.1.20), encoded by 863767.5.peg.813 or 863767.5.peg.981.

Naphthalene degradation
- Succinyl-CoA + Naphthyl-2-methyl-succinic acid <-> Succinate + Naphthyl-2-methyl-succinyl-CoA in the cytosol. Acetyl-CoA:acetoacetyl-CoA transferase, alpha subunit (EC 2.8.3.8), encoded by 863767.5.peg.2238.

Plant polysaccharide degradation
- H2O + Sucrose -> D-glucose + D-Fructose in the cytosol. sucrose hydrolyzing enzyme (EC 2.4.1.10, 2.4.1.4, 2.4.1.9), encoded by 863767.5.peg.186.

Others
- H2O + Oxidized thioredoxin + Peptide-L-methionine <-> Reduced thioredoxin + Peptide-L-methionine (R)-S-oxide in the cytosol. Peptide-methionine thioredoxin-disulfide S-oxidoreductase, encoded by 863767.5.peg.1925.

Sulfur metabolism
- H+ + NADPH + Oxidized thioredoxin <-> NADP+ + Reduced thioredoxin in the cytosol. Thioredoxin reductase (EC 1.8.1.9), encoded by 863767.5.peg.2028 or 863767.5.peg.2488 or 863767.5.peg.2399.